Cardiolipin Biosynthesis CL(15:0/18:2(9Z,11Z)/20:0/a-21:0) (SMP0662458)

Organism: Rattus norvegicus
Category: Metabolite Pathway / Metabolic
Propagated by homology from SMP0221942

Description:
Cardiolipin (CL) is an important component of the inner mitochondrial membrane where it constitutes about 20% of the total lipid composition. It is essential for the optimal function of numerous enzymes that are involved in mitochondrial energy metabolism (Wikipedia). Cardiolipin biosynthesis occurs mainly in the mitochondria, but there also exists an alternative synthesis route for CDP-diacylglycerol that takes place in the endoplasmic reticulum. This second route may supplement this pathway. All membrane-localized enzymes are coloured dark green in the image. First, dihydroxyacetone phosphate (or glycerone phosphate) from glycolysis is used by the cytosolic enzyme glycerol-3-phosphate dehydrogenase [NAD(+)] to synthesize sn-glycerol 3-phosphate. Second, the mitochondrial outer membrane enzyme glycerol-3-phosphate acyltransferase esterifies an acyl-group to the sn-1 position of sn-glycerol 3-phosphate to form 1-acyl-sn-glycerol 3-phosphate (lysophosphatidic acid or LPA). Third, the enzyme 1-acyl-sn-glycerol-3-phosphate acyltransferase converts LPA into phosphatidic acid (PA or 1,2-diacyl-sn-glycerol 3-phosphate) by esterifying an acyl-group to the sn-2 position of the glycerol backbone. PA is then transferred to the inner mitochondrial membrane to continue cardiolipin synthesis. Fourth, magnesium-dependent phosphatidate cytidylyltransferase catalyzes the conversion of PA into CDP-diacylglycerol. Fifth, CDP-diacylglycerol--glycerol-3-phosphate 3-phosphatidyltransferase synthesizes phosphatidylglycerophosphate (PGP). Sixth, phosphatidylglycerophosphatase and protein-tyrosine phosphatase dephosphorylates PGP to form phosphatidylglycerol (PG). Last, cardiolipin synthase catalyzes the synthesis of cardiolipin by transferring a phosphatidyl group from a second CDP-diacylglycerol to PG. It requires a divalent metal cation cofactor.

References:
PMID 15057822, PMID 22673903, PMID 15489334, PMID 15632090